The Consensus Genome-Scale Metabolic Model of Yeast (SysBioChalmers/overflow): Mitophagy - yeast
Organism: an organism or community that the file does not name
16 reactions and 1 gene.

reaction | equation | compartment | EC | gene rule | PMID
r_2860: PI 4-P 5-kinase (1-16:0, 2-16:1), nucleus | ATP + 1-phosphatidyl-1D-myo-inositol 4-phosphate (1-16:0, 2-16:1) → ADP + H+ + 1-phosphatidyl-1D-myo-inositol 4,5-bisphosphate (1-16:0, 2-16:1) | nucleus | 2.7.1.68 | COBRAProtein183 [MSS4] | 22345606
r_2861: PI 4-P 5-kinase (1-16:1, 2-16:1), nucleus | ATP + 1-phosphatidyl-1D-myo-inositol 4-phosphate (1-16:1, 2-16:1) → ADP + H+ + 1-phosphatidyl-1D-myo-inositol 4,5-bisphosphate (1-16:1, 2-16:1) | nucleus | 2.7.1.68 | COBRAProtein183 [MSS4] | 22345606
r_2862: PI 4-P 5-kinase (1-18:0, 2-16:1), nucleus | ATP + 1-phosphatidyl-1D-myo-inositol 4-phosphate (1-18:0, 2-16:1) → ADP + H+ + 1-phosphatidyl-1D-myo-inositol 4,5-bisphosphate (1-18:0, 2-16:1) | nucleus | 2.7.1.68 | COBRAProtein183 [MSS4] | 22345606
r_2863: PI 4-P 5-kinase (1-18:1, 2-16:1), nucleus | ATP + 1-phosphatidyl-1D-myo-inositol 4-phosphate (1-18:1, 2-16:1) → ADP + H+ + 1-phosphatidyl-1D-myo-inositol 4,5-bisphosphate (1-18:1, 2-16:1) | nucleus | 2.7.1.68 | COBRAProtein183 [MSS4] | 22345606
r_2864: PI 4-P 5-kinase (1-16:0, 2-18:1), nucleus | ATP + 1-phosphatidyl-1D-myo-inositol 4-phosphate (1-16:0, 2-18:1) → ADP + H+ + 1-phosphatidyl-1D-myo-inositol 4,5-bisphosphate (1-16:0, 2-18:1) | nucleus | 2.7.1.68 | COBRAProtein183 [MSS4] | 22345606
r_2865: PI 4-P 5-kinase (1-16:1, 2-18:1), nucleus | ATP + 1-phosphatidyl-1D-myo-inositol 4-phosphate (1-16:1, 2-18:1) → ADP + H+ + 1-phosphatidyl-1D-myo-inositol 4,5-bisphosphate (1-16:1, 2-18:1) | nucleus | 2.7.1.68 | COBRAProtein183 [MSS4] | 22345606
r_2866: PI 4-P 5-kinase (1-18:0, 2-18:1), nucleus | ATP + 1-phosphatidyl-1D-myo-inositol 4-phosphate (1-18:0, 2-18:1) → ADP + H+ + 1-phosphatidyl-1D-myo-inositol 4,5-bisphosphate (1-18:0, 2-18:1) | nucleus | 2.7.1.68 | COBRAProtein183 [MSS4] | 22345606
r_2867: PI 4-P 5-kinase (1-18:1, 2-18:1), nucleus | ATP + 1-phosphatidyl-1D-myo-inositol 4-phosphate (1-18:1, 2-18:1) → ADP + H+ + 1-phosphatidyl-1D-myo-inositol 4,5-bisphosphate (1-18:1, 2-18:1) | nucleus | 2.7.1.68 | COBRAProtein183 [MSS4] | 22345606
r_2868: PI 4-P 5-kinase (1-16:0, 2-16:1), cell envelope | ATP + 1-phosphatidyl-1D-myo-inositol 4-phosphate (1-16:0, 2-16:1) → H+ + ADP + 1-phosphatidyl-1D-myo-inositol 4,5-bisphosphate (1-16:0, 2-16:1) | cell envelope | 2.7.1.68 | COBRAProtein183 [MSS4] | 22345606
r_2869: PI 4-P 5-kinase (1-16:1, 2-16:1), cell envelope | ATP + 1-phosphatidyl-1D-myo-inositol 4-phosphate (1-16:1, 2-16:1) → H+ + ADP + 1-phosphatidyl-1D-myo-inositol 4,5-bisphosphate (1-16:1, 2-16:1) | cell envelope | 2.7.1.68 | COBRAProtein183 [MSS4] | 22345606
r_2870: PI 4-P 5-kinase (1-18:0, 2-16:1), cell envelope | ATP + 1-phosphatidyl-1D-myo-inositol 4-phosphate (1-18:0, 2-16:1) → H+ + ADP + 1-phosphatidyl-1D-myo-inositol 4,5-bisphosphate (1-18:0, 2-16:1) | cell envelope | 2.7.1.68 | COBRAProtein183 [MSS4] | 22345606
r_2871: PI 4-P 5-kinase (1-18:1, 2-16:1), cell envelope | ATP + 1-phosphatidyl-1D-myo-inositol 4-phosphate (1-18:1, 2-16:1) → H+ + ADP + 1-phosphatidyl-1D-myo-inositol 4,5-bisphosphate (1-18:1, 2-16:1) | cell envelope | 2.7.1.68 | COBRAProtein183 [MSS4] | 22345606
r_2872: PI 4-P 5-kinase (1-16:0, 2-18:1), cell envelope | ATP + 1-phosphatidyl-1D-myo-inositol 4-phosphate (1-16:0, 2-18:1) → H+ + ADP + 1-phosphatidyl-1D-myo-inositol 4,5-bisphosphate (1-16:0, 2-18:1) | cell envelope | 2.7.1.68 | COBRAProtein183 [MSS4] | 22345606
r_2873: PI 4-P 5-kinase (1-16:1, 2-18:1), cell envelope | ATP + 1-phosphatidyl-1D-myo-inositol 4-phosphate (1-16:1, 2-18:1) → H+ + ADP + 1-phosphatidyl-1D-myo-inositol 4,5-bisphosphate (1-16:1, 2-18:1) | cell envelope | 2.7.1.68 | COBRAProtein183 [MSS4] | 22345606
r_2874: PI 4-P 5-kinase (1-18:0, 2-18:1), cell envelope | ATP + 1-phosphatidyl-1D-myo-inositol 4-phosphate (1-18:0, 2-18:1) → H+ + ADP + 1-phosphatidyl-1D-myo-inositol 4,5-bisphosphate (1-18:0, 2-18:1) | cell envelope | 2.7.1.68 | COBRAProtein183 [MSS4] | 22345606
r_2875: PI 4-P 5-kinase (1-18:1, 2-18:1), cell envelope | ATP + 1-phosphatidyl-1D-myo-inositol 4-phosphate (1-18:1, 2-18:1) → H+ + ADP + 1-phosphatidyl-1D-myo-inositol 4,5-bisphosphate (1-18:1, 2-18:1) | cell envelope | 2.7.1.68 | COBRAProtein183 [MSS4] | 22345606